One carbon pool by folate in Clostridium tertium (metagenomic species pangenome msp_1046)
Subsystem of Gut microbiome atlas model msp_1046, a genome-scale metabolic model of Clostridium tertium (metagenomic species pangenome msp_1046). It holds 13 reactions.
The model file names no subsystems; reactions are grouped by the subsystem or pathway that their identifiers have in BiGG, VMH, KEGG or MetaCyc, so a group may be only a fragment of its pathway.

reaction | equation | compartment | EC | gene rule | PMID
5,6,7,8-Tetrahydrofolate:NAD+ oxidoreductase | NADH + H+ + Dihydrofolate → NAD + Tetrahydrofolate | cytosol | 1.5.1.3 | - | -
Formate:tetrahydrofolate ligase (ADP-forming) | ATP + Formate + Tetrahydrofolate → ADP + Phosphate + 10-Formyltetrahydrofolate | cytosol | 3.5.4.9, 6.3.4.3 | - | -
10-Formyltetrahydrofolate:L-methionyl-tRNA N-formyltransferase | 10-Formyltetrahydrofolate + L-Methionyl-tRNA → H+ + Tetrahydrofolate + N-Formylmethionyl-tRNA | cytosol | 2.1.2.9 | - | -
dihydrofolate reductase | 2 NADP + Tetrahydrofolate → 2 NADPH + 2 H+ + Folate | cytosol | 1.5.1.3 | - | -
5,6,7,8-Tetrahydrofolate:NAD+ oxidoreductase | 2 NAD + Tetrahydrofolate ⇌ 2 NADH + 2 H+ + Folate | cytosol | 1.5.1.3 | - | -
5,6,7,8-Tetrahydrofolate:NADP+ oxidoreductase | NADPH + H+ + Dihydrofolate → NADP + Tetrahydrofolate | cytosol | 1.5.1.3 | - | -
Dihydrofolate:NAD+ oxidoreductase | NAD + Dihydrofolate → NADH + H+ + Folate | cytosol | 1.5.1.3 | - | -
Dihydrofolate:NADP+ oxidoreductase | NADP + Dihydrofolate → NADPH + H+ + Folate | cytosol | 1.5.1.3 | - | -
5-Formiminotetrahydrofolate ammonia-lyase (cyclizing) | 2 H+ + 5-Formiminotetrahydrofolate → NH3 + 5-10-Methenyltetrahydrofolate | cytosol | 4.3.1.4 | - | -
S-Aminomethyldihydrolipoylprotein:(6S)-tetrahydrofolate | H2O + 5-10-Methenyltetrahydrofolate ⇌ H+ + 5-Formyltetrahydrofolate | cytosol | 2.1.2.10 | - | -
5-Formyltetrahydrofolate:L-glutamate N-formiminotransferase | L-Glutamate + 5-Formyltetrahydrofolate → H+ + Tetrahydrofolate + N-Formyl-L-glutamate | cytosol | 2.1.2.5 | - | -
rxn03005 | H2O + 5-10-Methenyltetrahydrofolate + GAR → 2 H+ + Tetrahydrofolate + N-Formyl-GAR | cytosol | 2.1.2.2 | - | -
5-methyltetrahydrofolate:NAD+ oxidoreductase | NADH + H+ + 5-10-Methylenetetrahydrofolate → NAD + 5-Methyltetrahydrofolate | cytosol | 1.5.1.20 | - | -